One subsystem of carveme_chrys (tamascogustavo/projeto_henrique), a genome-scale metabolic model of an organism or community that the file does not name: 15 reactions and 5 genes.
The model file names no subsystems; reactions are grouped by the subsystem or pathway that their identifiers have in BiGG, VMH, KEGG or MetaCyc, so a group may be only a fragment of its pathway.

- H+ + NADPH + O2 + Palmitoyl-CoA (n-C16:0CoA) => 2 H2O + Hexadecenoyl-CoA (n-C16:1CoA) + NADP+ in the cytosol. Palmitoyl CoA desaturase  n C160CoA   n C161CoA (EC 1.14.19.1), encoded by g3443_t1.
- H+ + NADPH + O2 + Stearoyl-CoA (n-C18:0CoA) => 2 H2O + NADP+ + Octadecenoyl-CoA (n-C18:1CoA) in the cytosol. Stearoyl CoA desaturase  n C180CoA   n C181CoA (EC 1.14.19.1), encoded by g3443_t1.
- H2O + Linoleic coenzyme A => CoA + H+ + Linoleic acid (all cis C18:2) n-6 in the cytosol. Linoleoyl-CoA hydrolase (18:2(9Z,12Z)) (EC 3.1.2.2), no gene assigned.
- ATP + CoA + Tetradecenoate (n-C14:1) => AMP + Diphosphate + Tetradecenoyl-CoA (n-C14:1CoA) in the cytosol. Fatty acid  CoA ligase  tetradecenoate (EC 6.2.1.3), encoded by g6374_t1.
- H2O + Vaccenyl coenzyme A => CoA + H+ + Vaccenic acid in the cytosol. Palmitoyl Coenzyme A Hydrolase, no gene assigned.
- ATP + 7 CoA + 6 FAD + 6 H2O + 6 NAD+ + Tetradecanoate (n-C14:0) => 7 Acetyl-CoA + AMP + 6 FADH2 + 6 H+ + 6 NADH + Diphosphate in the cytosol. Fatty acid oxidation (tetradecanoate), no gene assigned.
- Acetyl-CoA + 8 H+ + 3 Malonyl CoA + 6 NADPH => 3 CO2 + 4 CoA + 2 H2O + 6 NADP+ + Octanoate (n-C8:0) in the cytosol. Fatty acid synthase  n C80   lumped reaction (EC 2.3.1.85), encoded by g331_t1 or (g11743_t1 and g4898_t1).
- 3 H+ + Malonyl CoA + 2 NADPH + Octanoate (n-C8:0) => CO2 + CoA + Decanoate (n-C10:0) + H2O + 2 NADP+ in the cytosol. Fatty acid synthase  n C100 (EC 2.3.1.85), encoded by g331_t1 or (g11743_t1 and g4898_t1).
- Decanoate (n-C10:0) + 3 H+ + Malonyl CoA + 2 NADPH => CO2 + CoA + Dodecanoate (n-C12:0) + H2O + 2 NADP+ in the cytosol. Fatty acid synthase  n C120 (EC 2.3.1.85), encoded by g331_t1 or (g11743_t1 and g4898_t1).
- Dodecanoate (n-C12:0) + 3 H+ + Malonyl CoA + 2 NADPH => CO2 + CoA + H2O + 2 NADP+ + Tetradecanoate (n-C14:0) in the cytosol. Fatty acid synthase  n C140 (EC 2.3.1.85), encoded by g331_t1 or (g11743_t1 and g4898_t1).
- 3 H+ + Malonyl CoA + 2 NADPH + Tetradecanoate (n-C14:0) => CO2 + CoA + H2O + Hexadecanoate (n-C16:0) + 2 NADP+ in the cytosol. Fatty acid synthase  n C160 (EC 2.3.1.85), encoded by g331_t1 or (g11743_t1 and g4898_t1).
- 3 H+ + Hexadecanoate (n-C16:0) + Malonyl CoA + 2 NADPH => CO2 + CoA + H2O + 2 NADP+ + Octadecanoate (n-C18:0) in the cytosol. Fatty acid synthase  n C180 (EC 2.3.1.85), encoded by g331_t1 or (g11743_t1 and g4898_t1).
- 4 H+ + Hexadecanoate (n-C16:0) + Malonyl CoA + 3 NADPH + O2 => CO2 + CoA + 3 H2O + 3 NADP+ + Octadecenoate (n-C18:1) in the cytosol. Fatty acid synthase  n C181, encoded by g331_t1.
- 4 H+ + Malonyl CoA + 3 NADPH + O2 + Tetradecanoate (n-C14:0) => CO2 + CoA + 3 H2O + Hexadecenoate (n-C16:1) + 3 NADP+ in the cytosol. Fatty acid synthase  n C161, encoded by g331_t1.
- ATP + 8 CoA + 6 FAD + 7 H2O + Hexadecenoate (n-C16:1) + 7 NAD+ => 8 Acetyl-CoA + AMP + 6 FADH2 + 7 H+ + 7 NADH + Diphosphate in the cytosol. FAO11, no gene assigned.

Subsystem: Fatty Acid Metabolism